A KEGG organism pathway
Organism: Dorea formicigenerans (Prokaryotes > Bacteria > Clostridia > Dorea) (part 2 of 2)
The steps and any description are KEGG's general ones. This genome's genes are matched to them by orthology.

[Further reactions]
* L-Arogenate <=> L-Phenylalanine. L-Arogenate <=> L-Phenylalanine + H2O + CO2 (R00691, EC 4.2.1.51). Catalysed by chorismate mutase / prephenate dehydratase: pheA.
* trans,trans-Farnesyl diphosphate <=> di-trans,poly-cis-Undecaprenyl diphosphate. trans,trans-Farnesyl diphosphate + 8 Isopentenyl diphosphate <=> di-trans,poly-cis-Undecaprenyl diphosphate + 8 Diphosphate (R06447, EC 2.5.1.31). Catalysed by undecaprenyl diphosphate synthase: NQ560_09280.
* Acyl-carrier protein + Malonyl-CoA <=> Malonyl-[acyl-carrier protein]. Malonyl-CoA + Acyl-carrier protein <=> CoA + Malonyl-[acyl-carrier protein] (R01626, EC 2.3.1.39). Catalysed by [acyl-carrier-protein] S-malonyltransferase: fabD (NQ560_13510).
* Acetyl-CoA <=> Malonyl-CoA. ATP + Acetyl-CoA + HCO3- <=> ADP + Orthophosphate + Malonyl-CoA (R00742, EC 6.4.1.2). Catalysed by acetyl-CoA carboxylase, biotin carboxylase subunit: NQ560_13485, accC (NQ560_13555); acetyl-CoA carboxylase biotin carboxyl carrier protein: accB (NQ560_13495), accB (NQ560_13550).
* Acetaldehyde <=> Acetate. Acetaldehyde + NAD+ + H2O <=> Acetate + NADH + H+ (R00710, EC 1.2.1.3). Catalysed by aldehyde dehydrogenase (NAD+): NQ560_03390.
* Malonyl-CoA <=> Dodecanoyl-[acyl-carrier protein]. Malonyl-CoA + Acetyl-CoA <=> Dodecanoyl-[acyl-carrier protein] (R11671). Catalysed by 3-oxoacyl-[acyl-carrier protein] reductase: NQ560_02735, fabG (NQ560_13505); [acyl-carrier-protein] S-malonyltransferase: fabD.
* L-Aspartate <=> Oxaloacetate. L-Aspartate + 2-Oxoglutarate <=> Oxaloacetate + L-Glutamate (R00355, EC 2.6.1.1). Catalysed by aspartate aminotransferase: NQ560_11190.
* Oxaloacetate <=> Phosphoenolpyruvate. ATP + Oxaloacetate <=> ADP + Phosphoenolpyruvate + CO2 (R00341, EC 4.1.1.49). Catalysed by phosphoenolpyruvate carboxykinase (ATP): pckA (NQ560_13425).
* Pyruvate <=> Phosphoenolpyruvate. ATP + Pyruvate <=> ADP + Phosphoenolpyruvate (R00200, EC 2.7.1.40). Catalysed by pyruvate kinase: pyk (NQ560_08170).
* Pyruvate <=> Acetyl-CoA. Pyruvate + CoA + NAD+ <=> Acetyl-CoA + CO2 + NADH + H+ (R00209, EC 1.2.1.104). Catalysed by dihydrolipoyl dehydrogenase: lpdA.
* Pyruvate <=> Acetyl-CoA. 2 Reduced ferredoxin + Acetyl-CoA + CO2 + 2 H+ <=> 2 Oxidized ferredoxin + Pyruvate + CoA (R01196, EC 1.2.7.1). Catalysed by pyruvate ferredoxin oxidoreductase alpha subunit: porA (NQ560_04065); pyruvate ferredoxin oxidoreductase beta subunit: NQ560_04070; pyruvate ferredoxin oxidoreductase delta subunit: NQ560_04060; pyruvate ferredoxin oxidoreductase gamma subunit: NQ560_04055; pyruvate-ferredoxin/flavodoxin oxidoreductase: nifJ (NQ560_11015).
* L-Tyrosine <=> 3-(4-Hydroxyphenyl)pyruvate. L-Tyrosine + 2-Oxoglutarate <=> 3-(4-Hydroxyphenyl)pyruvate + L-Glutamate (R00734, EC 2.6.1.1, 2.6.1.9). Catalysed by histidinol-phosphate aminotransferase: hisC; aspartate aminotransferase: NQ560_11190.
* Dimethylallyl diphosphate <=> tRNA containing 6-isopentenyladenosine. Dimethylallyl diphosphate + tRNA adenine <=> Diphosphate + tRNA containing 6-isopentenyladenosine (R01122, EC 2.5.1.75). Catalysed by tRNA dimethylallyltransferase: miaA (NQ560_07765).
* Dimethylallyl diphosphate <=> 1-Hydroxy-2-methyl-2-butenyl 4-diphosphate. Dimethylallyl diphosphate + 2 Oxidized ferredoxin + H2O <=> 1-Hydroxy-2-methyl-2-butenyl 4-diphosphate + 2 Reduced ferredoxin + 2 H+ (R08210, EC 1.17.7.4). Catalysed by 4-hydroxy-3-methylbut-2-en-1-yl diphosphate reductase: ispH.
* 2-Oxoglutarate <=> Succinyl-CoA. 2-Oxoglutarate + CoA + NAD+ <=> Succinyl-CoA + CO2 + NADH + H+ (R08549, EC 1.2.1.105). Catalysed by dihydrolipoyl dehydrogenase: lpdA.
* L-Glutamate <=> 2-Oxoglutarate. 2 L-Glutamate + NADP+ <=> L-Glutamine + 2-Oxoglutarate + NADPH + H+ (R00114, EC 1.4.1.13). Catalysed by glutamate synthase (NADPH) large chain: gltB (NQ560_05315); glutamate synthase (NADPH) small chain: NQ560_05320, gltA (NQ560_07905).
* L-Glutamate <=> L-Glutamyl 5-phosphate. ATP + L-Glutamate <=> ADP + L-Glutamyl 5-phosphate (R00239, EC 2.7.2.11). Catalysed by glutamate 5-kinase: proB (NQ560_13250).
* L-Glutamate <=> N-Acetyl-L-glutamate. Acetyl-CoA + L-Glutamate <=> CoA + N-Acetyl-L-glutamate (R00259, EC 2.3.1.1). Catalysed by glutamate N-acetyltransferase / amino-acid N-acetyltransferase: argJ (NQ560_11350); N-acetylglutamate synthase: NQ560_11355.
* N-Acetyl-L-glutamate <=> N-Acetyl-L-glutamate 5-phosphate. ATP + N-Acetyl-L-glutamate <=> ADP + N-Acetyl-L-glutamate 5-phosphate (R02649, EC 2.7.2.8). Catalysed by acetylglutamate kinase: argB (NQ560_11345).
* Uroporphyrinogen I <=> Coproporphyrinogen I. Uroporphyrinogen I <=> Coproporphyrinogen I + 4 CO2 (R04972, EC 4.1.1.37). Catalysed by uroporphyrinogen decarboxylase: NQ560_10620.
* 3-Phospho-D-glycerate <=> 3-Phospho-D-glyceroyl phosphate. ATP + 3-Phospho-D-glycerate <=> ADP + 3-Phospho-D-glyceroyl phosphate (R01512, EC 2.7.2.3). Catalysed by phosphoglycerate kinase: NQ560_08210.
* 3-Phospho-D-glycerate <=> 3-Phosphonooxypyruvate. 3-Phospho-D-glycerate + NAD+ <=> 3-Phosphonooxypyruvate + NADH + H+ (R01513, EC 1.1.1.95). Catalysed by D-3-phosphoglycerate dehydrogenase / 2-oxoglutarate reductase: NQ560_08885.
* L-Serine <=> Pyruvate. L-Serine <=> Pyruvate + Ammonia (R00220, EC 4.3.1.17, 4.3.1.19). Catalysed by L-serine dehydratase: sdaAB (NQ560_00225), sdaAA (NQ560_00230), sdaAB (NQ560_00260), sdaAA (NQ560_00265); threonine dehydratase: ilvA (NQ560_07990).
* L-Serine <=> O-Phospho-L-serine. O-Phospho-L-serine + H2O <=> L-Serine + Orthophosphate (R00582, EC 3.1.3.3). Catalysed by phosphoserine / homoserine phosphotransferase: thrH.
* O-Phospho-L-serine <=> 3-Phosphonooxypyruvate. O-Phospho-L-serine + 2-Oxoglutarate <=> 3-Phosphonooxypyruvate + L-Glutamate (R04173, EC 2.6.1.52). Catalysed by phosphoserine aminotransferase: serC (NQ560_08890).
* L-Cystathionine <=> L-Homocysteine. L-Cystathionine + H2O <=> L-Homocysteine + Ammonia + Pyruvate (R01286, EC 4.4.1.13). Catalysed by cysteine-S-conjugate beta-lyase: NQ560_11205.
* L-Homocysteine <=> L-Methionine. 5-Methyltetrahydrofolate + L-Homocysteine <=> Tetrahydrofolate + L-Methionine (R00946, EC 2.1.1.13). Catalysed by 5-methyltetrahydrofolate--homocysteine methyltransferase: NQ560_08430.
* 2-(2'-Methylthio)ethylmalic acid <=> 3-(2'-Methylthio)ethylmalic acid (R08620, EC 4.2.1.170). Catalysed by 3-isopropylmalate/(R)-2-methylmalate dehydratase large subunit: leuC.
* 2-Oxo-5-methylthiopentanoic acid <=> Homomethionine. 2-Oxo-5-methylthiopentanoic acid + L-Amino acid <=> Homomethionine + 2-Oxo acid (R08622, EC 2.6.1.-). Catalysed by branched-chain amino acid aminotransferase: NQ560_06380.
* D-Glycerate <=> 2-Phospho-D-glycerate. D-Glycerate + ATP <=> 2-Phospho-D-glycerate + ADP (R08572, EC 2.7.1.165). Catalysed by glycerate 2-kinase: NQ560_07880.
* 2-Phospho-D-glycerate <=> Phosphoenolpyruvate. 2-Phospho-D-glycerate <=> Phosphoenolpyruvate + H2O (R00658, EC 4.2.1.11). Catalysed by enolase 1/2/3: eno (NQ560_11595).
* 2-Phospho-D-glycerate <=> 3-Phospho-D-glycerate (R01518, EC 5.4.2.12). Catalysed by 2,3-bisphosphoglycerate-independent phosphoglycerate mutase: gpmI (NQ560_08195).
* Ammonia <=> Carbamoyl phosphate. ATP + Ammonia + HCO3- <=> ADP + Carbamoyl phosphate + H2O (R00150, EC 2.7.2.2). Catalysed by carbamate kinase: NQ560_04020, NQ560_10840.
* Ammonia <=> L-Glutamine. L-Glutamine + H2O <=> L-Glutamate + Ammonia (R00256, EC 6.3.5.5). Catalysed by carbamoyl-phosphate synthase large subunit: carB; carbamoyl-phosphate synthase small subunit: NQ560_09240.
* L-Proline <=> (S)-1-Pyrroline-5-carboxylate. L-Proline + NAD+ <=> (S)-1-Pyrroline-5-carboxylate + NADH + H+ (R01248, EC 1.5.1.2). Catalysed by pyrroline-5-carboxylate reductase: proC (NQ560_02745).
* L-Proline <=> (S)-1-Pyrroline-5-carboxylate. L-Proline + NADP+ <=> (S)-1-Pyrroline-5-carboxylate + NADPH + H+ (R01251, EC 1.5.1.2). Catalysed by pyrroline-5-carboxylate reductase: proC.
* ATP + Glycerol <=> ADP + sn-Glycerol 3-phosphate (R00847, EC 2.7.1.30). Catalysed by glycerol kinase: glpK (NQ560_03985).
* Links D-Glyceraldehyde and D-Glycerate. D-Glyceraldehyde + NAD+ + H2O <=> D-Glycerate + NADH + H+ (R01752, EC 1.2.1.3). Catalysed by aldehyde dehydrogenase (NAD+): NQ560_03390.
* Phosphatidylserine <=> Phosphatidylethanolamine. Phosphatidylserine <=> Phosphatidylethanolamine + CO2 (R02055, EC 4.1.1.65). Catalysed by phosphatidylserine decarboxylase: NQ560_10130.
* Phosphatidate <=> CDP-diacylglycerol. CTP + Phosphatidate <=> Diphosphate + CDP-diacylglycerol (R01799, EC 2.7.7.41). Catalysed by phosphatidate cytidylyltransferase: NQ560_09275.
* L-Glutamate 5-semialdehyde <=> L-Glutamyl 5-phosphate. L-Glutamate 5-semialdehyde + Orthophosphate + NADP+ <=> L-Glutamyl 5-phosphate + NADPH + H+ (R03313, EC 1.2.1.41). Catalysed by glutamate-5-semialdehyde dehydrogenase: NQ560_11365.
* N-Acetyl-L-glutamate 5-semialdehyde <=> N-Acetyl-L-glutamate 5-phosphate. N-Acetyl-L-glutamate 5-semialdehyde + Orthophosphate + NADP+ <=> N-Acetyl-L-glutamate 5-phosphate + NADPH + H+ (R03443, EC 1.2.1.38). Catalysed by N-acetyl-gamma-glutamyl-phosphate reductase: argC (NQ560_11360).
* sn-Glycerol 3-phosphate <=> Glycerone phosphate. sn-Glycerol 3-phosphate + NAD+ <=> Glycerone phosphate + NADH + H+ (R00842, EC 1.1.1.94). Catalysed by glycerol-3-phosphate dehydrogenase (NAD(P)+): NQ560_08865.
* sn-Glycerol 3-phosphate <=> Glycerone phosphate. sn-Glycerol 3-phosphate + NADP+ <=> Glycerone phosphate + NADPH + H+ (R00844, EC 1.1.1.94). Catalysed by glycerol-3-phosphate dehydrogenase (NAD(P)+): NQ560_08865.
* sn-Glycerol 3-phosphate <=> Glycerone phosphate. sn-Glycerol 3-phosphate + FAD <=> Glycerone phosphate + FADH2 (R00848, EC 1.1.5.3). Catalysed by glycerol-3-phosphate dehydrogenase: NQ560_03970.
* sn-Glycerol 3-phosphate <=> 1-Acyl-sn-glycerol 3-phosphate. Acyl phosphate + sn-Glycerol 3-phosphate <=> 1-Acyl-sn-glycerol 3-phosphate + Orthophosphate (R12241, EC 2.3.1.275). Catalysed by acyl phosphate:glycerol-3-phosphate acyltransferase: plsY (NQ560_08870).
* D-Ribulose 5-phosphate <=> D-Xylulose 5-phosphate (R01529, EC 5.1.3.1). Catalysed by ribulose-phosphate 3-epimerase: rpe (NQ560_11070).
* D-Fructose 6-phosphate <=> D-Fructose 1,6-bisphosphate. ATP + D-Fructose 6-phosphate <=> ADP + D-Fructose 1,6-bisphosphate (R00756, EC 2.7.1.11). Catalysed by 6-phosphofructokinase 1: pfkA (NQ560_13295); ATP-dependent phosphofructokinase / diphosphate-dependent phosphofructokinase: NQ560_12160, NQ560_14230.
* D-Fructose 1,6-bisphosphate <=> Glycerone phosphate + D-Glyceraldehyde 3-phosphate (R01068, EC 4.1.2.13). Catalysed by fructose-bisphosphate aldolase, class II: fba (NQ560_00860).
* D-Glyceraldehyde 3-phosphate <=> Glycerone phosphate (R01015, EC 5.3.1.1). Catalysed by triosephosphate isomerase (TIM): tpiA (NQ560_08205).
* D-Glyceraldehyde 3-phosphate <=> 3-Phospho-D-glyceroyl phosphate. D-Glyceraldehyde 3-phosphate + Orthophosphate + NAD+ <=> 3-Phospho-D-glyceroyl phosphate + NADH + H+ (R01061, EC 1.2.1.12). Catalysed by glyceraldehyde 3-phosphate dehydrogenase (phosphorylating): gap (NQ560_06255), gap (NQ560_08215).
* D-Glyceraldehyde 3-phosphate + D-Fructose 6-phosphate <=> D-Erythrose 4-phosphate + D-Xylulose 5-phosphate. D-Fructose 6-phosphate + D-Glyceraldehyde 3-phosphate <=> D-Erythrose 4-phosphate + D-Xylulose 5-phosphate (R01067, EC 2.2.1.1). Catalysed by transketolase: NQ560_04500, NQ560_04505.
* D-Glyceraldehyde 3-phosphate + Sedoheptulose 7-phosphate <=> D-Xylulose 5-phosphate + D-Ribose 5-phosphate. Sedoheptulose 7-phosphate + D-Glyceraldehyde 3-phosphate <=> D-Ribose 5-phosphate + D-Xylulose 5-phosphate (R01641, EC 2.2.1.1). Catalysed by transketolase: NQ560_04500, NQ560_04505.
* D-Ribose 5-phosphate <=> 5-Phospho-alpha-D-ribose 1-diphosphate. ATP + D-Ribose 5-phosphate <=> AMP + 5-Phospho-alpha-D-ribose 1-diphosphate (R01049, EC 2.7.6.1). Catalysed by ribose-phosphate pyrophosphokinase: NQ560_08880, NQ560_14405.
* D-Ribose 5-phosphate <=> D-Ribulose 5-phosphate (R01056, EC 5.3.1.6). Catalysed by ribose 5-phosphate isomerase B: rpiB (NQ560_00805).
* D-Glyceraldehyde 3-phosphate + Sedoheptulose 7-phosphate <=> D-Erythrose 4-phosphate + D-Fructose 6-phosphate. Sedoheptulose 7-phosphate + D-Glyceraldehyde 3-phosphate <=> D-Erythrose 4-phosphate + D-Fructose 6-phosphate (R08575, EC 2.2.1.2). Catalysed by transaldolase: fsa (NQ560_14205).
* D-Fructose 6-phosphate <=> D-Fructose 1,6-bisphosphate. D-Fructose 1,6-bisphosphate + H2O <=> D-Fructose 6-phosphate + Orthophosphate (R00762, EC 3.1.3.11). Catalysed by fructose-1,6-bisphosphatase III: NQ560_04855, NQ560_09365.
* D-Fructose 6-phosphate <=> D-Fructose 1,6-bisphosphate. Diphosphate + D-Fructose 6-phosphate <=> Orthophosphate + D-Fructose 1,6-bisphosphate (R00764, EC 2.7.1.90). Catalysed by ATP-dependent phosphofructokinase / diphosphate-dependent phosphofructokinase: NQ560_12160, NQ560_14230.
* 2-Oxoadipate <=> Glutaryl-CoA. 2-Oxoadipate + CoA + NAD+ <=> Glutaryl-CoA + CO2 + NADH + H+ (R01933, EC 1.2.1.-). Catalysed by dihydrolipoyl dehydrogenase: lpdA.
* Indole <=> L-Tryptophan. L-Serine + Indole <=> L-Tryptophan + H2O (R00674, EC 4.2.1.20). Catalysed by tryptophan synthase alpha chain: trpA.
* meso-2,6-Diaminoheptanedioate <=> L-2-Amino-6-oxoheptanedioate. meso-2,6-Diaminoheptanedioate + NADP+ + H2O <=> L-2-Amino-6-oxoheptanedioate + Ammonia + NADPH + H+ (R02755, EC 1.4.1.16). Catalysed by diaminopimelate dehydrogenase: NQ560_00465.
* Isocitrate <=> Oxalosuccinate. Isocitrate + NADP+ <=> Oxalosuccinate + NADPH + H+ (R01899, EC 1.1.1.42). Catalysed by isocitrate dehydrogenase: NQ560_07980.
* Oxalosuccinate <=> 2-Oxoglutarate. Oxalosuccinate <=> 2-Oxoglutarate + CO2 (R00268, EC 1.1.1.42). Catalysed by isocitrate dehydrogenase: NQ560_07980.
* (S)-Malate <=> Fumarate. (S)-Malate <=> Fumarate + H2O (R01082, EC 4.2.1.2). Catalysed by fumarate hydratase subunit alpha: NQ560_00035; fumarate hydratase subunit beta: NQ560_00040.
* D-Glucose 1-phosphate <=> alpha-D-Glucose 6-phosphate (R00959, EC 5.4.2.2). Catalysed by phosphoglucomutase: NQ560_13700.
* alpha-D-Glucose 6-phosphate <=> beta-D-Glucose 6-phosphate (R02739, EC 5.3.1.9). Catalysed by glucose-6-phosphate isomerase: NQ560_14670.
* alpha-D-Glucose 6-phosphate <=> beta-D-Fructose 6-phosphate (R02740, EC 5.3.1.9). Catalysed by glucose-6-phosphate isomerase: NQ560_14670.
* alpha-D-Glucose 6-phosphate <=> D-Fructose 6-phosphate (R13199, EC 5.3.1.9). Catalysed by glucose-6-phosphate isomerase: NQ560_14670.
* D-Glucose 1-phosphate <=> D-Glucose 6-phosphate (R08639, EC 5.4.2.2). Catalysed by phosphoglucomutase: NQ560_13700.
* D-Glucose 6-phosphate <=> D-Glucose. ATP + D-Glucose <=> ADP + D-Glucose 6-phosphate (R00299, EC 2.7.1.2). Catalysed by glucokinase: NQ560_09410.
* D-Glucose 6-phosphate <=> D-Fructose 6-phosphate (R00771, EC 5.3.1.9). Catalysed by glucose-6-phosphate isomerase: NQ560_14670.
* Starch <=> D-Glucose 1-phosphate. Starch + Orthophosphate <=> Amylose + D-Glucose 1-phosphate (R02111, EC 2.4.1.1). Catalysed by glycogen phosphorylase: glgP (NQ560_07715), NQ560_14880; 4-alpha-glucanotransferase: malQ (NQ560_07720), malQ (NQ560_13350).
* Starch <=> Maltose + Dextrin. Starch <=> Dextrin + Maltose (R02112, EC 3.2.1.133). Catalysed by cyclomaltodextrinase / maltogenic alpha-amylase / neopullulanase: NQ560_02835.
* Maltodextrin <=> Maltose. Maltodextrin + H2O <=> Maltose (R11262, EC 3.2.1.133). Catalysed by cyclomaltodextrinase / maltogenic alpha-amylase / neopullulanase: NQ560_02835.
* L-Homoserine <=> O-Succinyl-L-homoserine. Succinyl-CoA + L-Homoserine <=> CoA + O-Succinyl-L-homoserine (R01777, EC 2.3.1.46). Catalysed by homoserine O-succinyltransferase/O-acetyltransferase: metA (NQ560_06775).
* Succinate <=> Fumarate. Quinone + Succinate <=> Hydroquinone + Fumarate (R02164, EC 1.3.5.1). Catalysed by succinate dehydrogenase iron-sulfur subunit: NQ560_03685.
* L-Threonine <=> Glycine. L-Threonine <=> Glycine + Acetaldehyde (R00751, EC 4.1.2.48). Catalysed by threonine aldolase: NQ560_02400.
* L-Threonine <=> 2-Oxobutanoate. L-Threonine <=> 2-Oxobutanoate + Ammonia (R00996, EC 4.3.1.19). Catalysed by threonine dehydratase: ilvA.
* Aminofructose 6-phosphate <=> Iminoerythrose 4-phosphate. Aminofructose 6-phosphate + D-Ribose 5-phosphate <=> Iminoerythrose 4-phosphate + Sedoheptulose 7-phosphate (R06590, EC 2.2.1.1). Catalysed by transketolase: NQ560_04500, NQ560_04505.
* AMP <=> ADP. ATP + AMP <=> 2 ADP (R00127, EC 2.7.4.3). Catalysed by adenylate kinase: NQ560_01885.
* IMP <=> 1-(5'-Phosphoribosyl)-5-formamido-4-imidazolecarboxamide. IMP + H2O <=> 1-(5'-Phosphoribosyl)-5-formamido-4-imidazolecarboxamide (R01127, EC 3.5.4.10). Catalysed by phosphoribosylaminoimidazolecarboxamide formyltransferase / IMP cyclohydrolase: NQ560_11630; IMP cyclohydrolase: NQ560_11635.
* IMP <=> Xanthosine 5'-phosphate. IMP + NAD+ + H2O <=> Xanthosine 5'-phosphate + NADH + H+ (R01130, EC 1.1.1.205). Catalysed by IMP dehydrogenase: guaB (NQ560_06035).
* Xanthosine 5'-phosphate <=> Xanthine. Xanthosine 5'-phosphate + Diphosphate <=> Xanthine + 5-Phospho-alpha-D-ribose 1-diphosphate (R02142, EC 2.4.2.22, 2.4.2.8). Catalysed by hypoxanthine phosphoribosyltransferase: hpt (NQ560_14250); xanthine phosphoribosyltransferase: NQ560_11760.
* Xanthosine <=> Xanthine. Xanthosine + Orthophosphate <=> Xanthine + alpha-D-Ribose 1-phosphate (R02297, EC 2.4.2.1). Catalysed by purine-nucleoside phosphorylase: deoD (NQ560_08910).
* L-Asparagine <=> L-Aspartate. ATP + L-Aspartate + Ammonia <=> AMP + Diphosphate + L-Asparagine (R00483, EC 6.3.1.1). Catalysed by aspartate--ammonia ligase: asnA (NQ560_08425).
* (S)-Lactate <=> Pyruvate. (S)-Lactate + NAD+ <=> Pyruvate + NADH + H+ (R00703, EC 1.1.1.27). Catalysed by L-lactate dehydrogenase: NQ560_05485.
* Ethanol <=> Acetaldehyde. Ethanol + NAD+ <=> Acetaldehyde + NADH + H+ (R00754, EC 1.1.1.1). Catalysed by acetaldehyde dehydrogenase / alcohol dehydrogenase: adhE (NQ560_01980).
* 5-Phosphoribosylamine <=> 5-Phospho-alpha-D-ribose 1-diphosphate. 5-Phosphoribosylamine + Diphosphate + L-Glutamate <=> L-Glutamine + 5-Phospho-alpha-D-ribose 1-diphosphate + H2O (R01072, EC 2.4.2.14). Catalysed by amidophosphoribosyltransferase: NQ560_04245, purF (NQ560_09165).
* L-Leucine <=> 4-Methyl-2-oxopentanoate. L-Leucine + 2-Oxoglutarate <=> 4-Methyl-2-oxopentanoate + L-Glutamate (R01090, EC 2.6.1.42). Catalysed by branched-chain amino acid aminotransferase: NQ560_06380.
* alpha-D-Glucose <=> beta-D-Glucose (R01602, EC 5.1.3.3). Catalysed by aldose 1-epimerase: NQ560_13600.
* beta-D-Glucose <=> beta-D-Glucose 6-phosphate. ATP + beta-D-Glucose <=> ADP + beta-D-Glucose 6-phosphate (R01600, EC 2.7.1.2). Catalysed by glucokinase: NQ560_09410.
* alpha-D-Glucose <=> alpha-D-Glucose 6-phosphate. ATP + alpha-D-Glucose <=> ADP + alpha-D-Glucose 6-phosphate (R01786, EC 2.7.1.2). Catalysed by glucokinase: NQ560_09410.
* N-Acetylornithine <=> N-Acetyl-L-glutamate 5-semialdehyde. N-Acetylornithine + 2-Oxoglutarate <=> N-Acetyl-L-glutamate 5-semialdehyde + L-Glutamate (R02283, EC 2.6.1.11). Catalysed by acetylornithine/N-succinyldiaminopimelate aminotransferase: NQ560_11340.
* 5-Phosphoribosylamine <=> 5'-Phosphoribosylglycinamide. ATP + 5-Phosphoribosylamine + Glycine <=> ADP + Orthophosphate + 5'-Phosphoribosylglycinamide (R04144, EC 6.3.4.13). Catalysed by phosphoribosylamine---glycine ligase: purD (NQ560_11370).
* 5'-Phosphoribosylglycinamide <=> 5'-Phosphoribosyl-N-formylglycinamide. 10-Formyltetrahydrofolate + 5'-Phosphoribosylglycinamide <=> Tetrahydrofolate + 5'-Phosphoribosyl-N-formylglycinamide (R04325, EC 2.1.2.2). Catalysed by phosphoribosylglycinamide formyltransferase 1: purN (NQ560_11375).
* 5'-Phosphoribosyl-N-formylglycinamide <=> 2-(Formamido)-N1-(5'-phosphoribosyl)acetamidine. ATP + 5'-Phosphoribosyl-N-formylglycinamide + L-Glutamine + H2O <=> ADP + Orthophosphate + 2-(Formamido)-N1-(5'-phosphoribosyl)acetamidine + L-Glutamate (R04463, EC 6.3.5.3). Catalysed by phosphoribosylformylglycinamidine synthase: NQ560_06605.
* 2-(Formamido)-N1-(5'-phosphoribosyl)acetamidine <=> Aminoimidazole ribotide. ATP + 2-(Formamido)-N1-(5'-phosphoribosyl)acetamidine <=> ADP + Orthophosphate + Aminoimidazole ribotide (R04208, EC 6.3.3.1). Catalysed by phosphoribosylformylglycinamidine cyclo-ligase: purM (NQ560_11380).
* 5-Carboxyamino-1-(5-phospho-D-ribosyl)imidazole <=> 1-(5-Phospho-D-ribosyl)-5-amino-4-imidazolecarboxylate (R07405, EC 5.4.99.18). Catalysed by 5-(carboxyamino)imidazole ribonucleotide mutase: purE (NQ560_11385).
* 1-(5-Phospho-D-ribosyl)-5-amino-4-imidazolecarboxylate <=> 1-(5'-Phosphoribosyl)-5-amino-4-(N-succinocarboxamide)-imidazole. ATP + 1-(5-Phospho-D-ribosyl)-5-amino-4-imidazolecarboxylate + L-Aspartate <=> ADP + Orthophosphate + 1-(5'-Phosphoribosyl)-5-amino-4-(N-succinocarboxamide)-imidazole (R04591, EC 6.3.2.6). Catalysed by phosphoribosylaminoimidazole-succinocarboxamide synthase: NQ560_03515.
* 1-(5'-Phosphoribosyl)-5-amino-4-(N-succinocarboxamide)-imidazole <=> 1-(5'-Phosphoribosyl)-5-amino-4-imidazolecarboxamide. 1-(5'-Phosphoribosyl)-5-amino-4-(N-succinocarboxamide)-imidazole <=> Fumarate + 1-(5'-Phosphoribosyl)-5-amino-4-imidazolecarboxamide (R04559, EC 4.3.2.2). Catalysed by adenylosuccinate lyase: purB (NQ560_09160).
* 1-(5'-Phosphoribosyl)-5-amino-4-imidazolecarboxamide <=> 1-(5'-Phosphoribosyl)-5-formamido-4-imidazolecarboxamide. 10-Formyltetrahydrofolate + 1-(5'-Phosphoribosyl)-5-amino-4-imidazolecarboxamide <=> Tetrahydrofolate + 1-(5'-Phosphoribosyl)-5-formamido-4-imidazolecarboxamide (R04560, EC 2.1.2.3). Catalysed by phosphoribosylaminoimidazolecarboxamide formyltransferase / IMP cyclohydrolase: NQ560_11630.
* D-Fructose <=> D-Fructose 6-phosphate. ATP + D-Fructose <=> ADP + D-Fructose 6-phosphate (R00760, EC 2.7.1.4). Catalysed by fructokinase: NQ560_03350, NQ560_09975.
* Enzyme N6-(dihydrolipoyl)lysine + NAD+ <=> Enzyme N6-(lipoyl)lysine + NADH + H+ (R07618, EC 1.8.1.4). Catalysed by dihydrolipoyl dehydrogenase: lpdA.

[Other genes on the map]
* ppdK (NQ560_10885): pyruvate, phosphate dikinase [K01006; EC 2.7.9.1]
* plsX (NQ560_08015): phosphate acyltransferase PlsX [K03621; EC 2.3.1.274]

The pathway described above: Biosynthesis of secondary metabolites - Dorea formicigenerans
KEGG pathway dfm01110

[Modules complete in this genome]
* Lysine biosynthesis, DAP aminotransferase pathway, aspartate => lysine (M00527)
* Valine/isoleucine biosynthesis, pyruvate => valine / 2-oxobutanoate => isoleucine (M00019)
* Cysteine biosynthesis, serine => cysteine (M00021)
* Threonine biosynthesis, aspartate => homoserine => threonine (M00018)
* Leucine biosynthesis, 2-oxoisovalerate => 2-oxoisocaproate (M00432)
* dTDP-L-Rha biosynthesis, Glc-1P => dTDP-L-Rha (M00793)

[Related pathways]
* Glycolysis / Gluconeogenesis; Citrate cycle (TCA cycle); Pentose phosphate pathway; Ascorbate and aldarate metabolism; Arginine biosynthesis; Purine metabolism; Alanine, aspartate and glutamate metabolism; Glycine, serine and threonine metabolism; Monobactam biosynthesis; Cysteine and methionine metabolism; Valine, leucine and isoleucine degradation; Valine, leucine and isoleucine biosynthesis; Lysine biosynthesis; Carbapenem biosynthesis; Histidine metabolism; Tryptophan metabolism; Phenylalanine, tyrosine and tryptophan biosynthesis; Novobiocin biosynthesis; Cyanoamino acid metabolism; Starch and sucrose metabolism; Streptomycin biosynthesis; Polyketide sugar unit biosynthesis; Acarbose and validamycin biosynthesis; Glycerophospholipid metabolism; Glyoxylate and dicarboxylate metabolism; Butanoate metabolism; Riboflavin metabolism; Pantothenate and CoA biosynthesis; Porphyrin metabolism; Terpenoid backbone biosynthesis
